Arginine and proline metabolism in Parabacteroides merdae CL09T00C40
Subsystem of AGORA2 Parabacteroides merdae CL09T00C40, a genome-scale metabolic model of Parabacteroides merdae CL09T00C40, version 2.01. It holds 19 reactions and 19 genes.
Reactions are grouped by the subsystem they have in other AGORA2 strains.

1. 5-deoxyadenosine nuclosidase
   5-Deoxyadenosine + H2O → 5-deoxyribose + Adenine  (cytoplasm)

2. acetylglutamate kinase, EC 2.7.2.8
   N-acetyl-L-glutamate(2-) + ATP → N-acetyl-L-gamma-glutamyl phosphate(3-) + ADP  (cytoplasm)
   Genes: HMPREF1078_RS15335

3. N-acetylornithine carbamoyltransferase, EC 2.1.3.9
   N(2)-acetyl-L-ornithine + Carbamoyl phosphate → N-Acetyl-L-citrulline + phosphate  (cytoplasm)
   Genes: HMPREF1078_RS10660

4. acetylornithine transaminase, EC 2.6.1.11
   N(2)-acetyl-L-ornithine + 2-Oxoglutarate ⇌ 2-acetamido-5-oxopentanoate + L-glutamate  (cytoplasm)
   Genes: HMPREF1078_RS10585

5. glutamate 5-kinase, EC 2.7.2.11
   ATP + L-glutamate → ADP + L-Glutamate 5-phosphate  (cytoplasm)
   Genes: HMPREF1078_RS10650

6. Glutamate-5-semialdehyde dehydrogenase, reversible, EC 1.2.1.41
   L-Glutamate 5-phosphate + H+ + NADPH ⇌ L-Glutamate 5-semialdehyde + NADP+ + phosphate  (cytoplasm)
   Genes: HMPREF1078_RS10655

7. Adenosylmethionine Decarboxylase, EC 4.1.1.50
   S-Adenosyl-L-methionine + H+ → S-Adenosylmethioninamine + CO2  (cytoplasm)

8. arginine decarboxylase, EC 4.1.1.19
   L-arginine + H+ → agmatinium(2+) + CO2  (cytoplasm)
   Genes: HMPREF1078_RS15005

9. Agmantine deiminase, EC 3.5.3.12
   agmatinium(2+) + H2O → N-Carbamoylputrescine + Ammonium  (cytoplasm)
   Genes: HMPREF1078_RS01165

10. L-Erythro-4-Hydroxyglutamate:2-Oxoglutarate Aminotransferase, EC 2.6.1.1
   2-Oxoglutarate + erythro-4-hydroxy-L-glutamate(1-) → 4-hydroxy-2-oxoglutarate(2-) + L-glutamate  (cytoplasm)
   Genes: HMPREF1078_RS01130 or HMPREF1078_RS12080 or HMPREF1078_RS18140 or HMPREF1078_RS17495 or HMPREF1078_RS13530 or HMPREF1078_RS07595

11. 2-dehydro-3-deoxy-phosphogluconate aldolase, EC 4.1.2.14
   4-hydroxy-2-oxoglutarate(2-) ⇌ glyoxylate + Pyruvate  (cytoplasm)
   Genes: HMPREF1078_RS05610 and HMPREF1078_RS05610

12. methylthioadenosine nucleosidase, EC 3.2.2.16
   5-Methylthioadenosine + H2O → 5-Methylthio-D-ribose + Adenine  (cytoplasm)

13. 5-Methylthioribose-1-Phosphate Isomerase, EC 5.3.1.23
   5-Methylthio-5-deoxy-D-ribose 1-phosphate ⇌ 5-Methylthio-5-deoxy-D-ribulose 1-phosphate  (cytoplasm)
   Genes: HMPREF1078_RS10895

14. ornithine cyclodeaminase, EC 4.3.1.12
   Ornithine → Ammonium + L-proline  (cytoplasm)
   Genes: HMPREF1078_RS18135

15. L-ProlineNADP+ 5-oxidoreductase, EC 1.5.1.2
   NADP+ + L-proline ⇌ 1-Pyrroline-5-carboxylate + 2 H+ + NADPH  (cytoplasm)
   Genes: HMPREF1078_RS10620

16. L-ProlineNAD+ 5-Oxidoreductase, EC 1.5.1.2, 1.5.99.8
   NAD+ + L-proline → 1-Pyrroline-5-carboxylate + 2 H+ + NADH  (cytoplasm)
   Genes: HMPREF1078_RS10620

17. ornithine transaminase, EC 2.6.1.13
   2-Oxoglutarate + Ornithine → L-Glutamate 5-semialdehyde + L-glutamate  (cytoplasm)
   Genes: HMPREF1078_RS12615

18. Spermidine acetyltransferase, EC 2.3.1.57
   Acetyl-CoA + Spermidine → N(1)-acetylspermidinium(2+) + CoA + H+  (cytoplasm)
   Genes: HMPREF1078_RS07605

19. Spermidine acetyltransferase (N8), EC 2.3.1.57, 2.6.1.29
   Acetyl-CoA + Spermidine → CoA + H+ + N(8)-acetylspermidinium(2+)  (cytoplasm)
   Genes: HMPREF1078_RS07605